Model Exported from COBRA Toolbox (emilpaulitz/PCM): Strigol biosynthesis
Organism: an organism or community that the file does not name
8 reactions and 4 genes.

1. beta-carotene 9-cis-all-trans isomerase (R10282), EC 5.2.1.14
   beta-Carotene <=> 9-cis-beta-Carotene  (chloroplast)
   Genes: At1g03055

2. 9-cis-beta-carotene:O2 oxidoreductase (9',10'-cleaving) (R10557), EC 1.13.11.68
   O2, oxygen + 9-cis-beta-Carotene <=> 9-cis-10'-Apo-beta-carotenal + beta-Ionone  (chloroplast)
   Genes: At2g44990

3. 9-cis-10'-apo-beta-carotenal:O2 oxidoreductase (14,15-cleaving, carlactone-forming) (R10558), EC 1.13.11.69
   2 O2, oxygen + 9-cis-10'-Apo-beta-carotenal <=> Carlactone + (2E,4E,6E)-7-Hydroxy-4-methylhepta-2,4,6-trienal  (chloroplast)
   Genes: At4g32810

4. R13560, EC 1.14.-.-
   3 O2, oxygen + 2 Carlactone <=> 2 H2O, water + 2 (11R)-Carlactonoic acid  (chloroplast)
   Genes: At2g26170
   Note: Modified to account for stoichiometry; Mechanism unknown

5. R13563, EC 5.2.1.14
   O2, oxygen + 2 (11R)-Carlactonoic acid <=> 2 H2O, water + 2 5-Deoxystrigol  (chloroplast)
   Genes: At1g03055
   Note: Modified to account for stoichiometry; Mechanism unknown

6. R08990, EC 1.14.13.-
   O2, oxygen + 2 5-Deoxystrigol <=> 2 Strigol  (chloroplast)
   Genes: At1g03055
   Note: Modified to account for stoichiometry; Mechanism unknown

7. Strigol transporter (Tr_strigol)
   Strigol [chloroplast] => Strigol [cytosol]

Boundary reactions, chloroplast, leaves the system: (2E,4E,6E)-7-Hydroxy-4-methylhepta-2,4,6-trienal.